Phospholipid Biosynthesis CL(14:1(11Z)/16:1(9Z)/20:0/20:1(13Z)) (PW759475)

Organism: Escherichia coli
Category: Metabolic

Description
Phospholipids are membrane components in E. coli. The major phospholipids of E. coli are phosphatidylethanolamine, phosphatidylglycerol and cardiolipin. All phospholipids contain sn-glycerol-3-phosphate esterified with fatty acids at the sn-1 and sn-2 positions. The reaction starts from a glycerone phosphate (dihydroxyacetone phosphate) produced in glycolysis. The glycerone phosphate is transformed to a sn-glycerol 3-phosphate (glycerol 3 phosphate) by NADPH driven glycerol-3-phosphate dehydrogenase. Sn-glycerol 3-phosphate is transformed to a 1-acyl-sn-glycerol 3-phosphate(1-oleyl-2-lyso-phosphatidate , 1-palmitoylglycerol 3-phosphate , 1-stearoyl-sn-glycerol 3-phosphate). This can be achieve by a sn-glycerol-3-phosphate 1-0-acyltransferase that interacts either with a long-chain acyl-CoA or with an acyl-[acp]. The 1-acyl-sn-glycerol 3-phosphate is transformed into a 1,2-diacyl-sn-glycerol 3-phosphate through a 1-acylglycerol-3-phosphate O-acyltransferase. This compound is then converted into a CPD-diacylglycerol through a CTP (phosphatidate cytididyltransferase. CPD-diacylglycerol can be transformed either to a L-1-phosphatidylserine or a L-1-phosphatidylglycerol-phosphate through a phosphatidylserine synthase or a phosphatidylglycerophosphate synthase respectively. The L-1-phosphatidylserine transforms into L-1-phosphatidylethanolamine through a phosphatidylserine decarboxylase, o the other hand L-1-phosphatidylglycerol-phosphate gets transformed into a L-1-phosphatidyl-glycerol through a phosphatidylglycerophosphatase. These 2 products combines produce a cardiolipin and a ethanolamine. The L-1 phosphatidyl-glycerol can also interact with cardiolipin synthase resulting in a glycerol and a cardiolipin.

References
PMID 26443744